Metabolic pathways - Suncus etruscus (white-toothed pygmy shrew) (part 11 of 15)
KEGG pathway setr01100
Organism: Suncus etruscus (white-toothed pygmy shrew) (Eukaryotes > Animals > Mammals > Eulipotyphla)
The steps and any description are KEGG's general ones. This genome's genes are matched to them by orthology.

## Further reactions
Galactosylceramide <=> Sulfatide. Sulfatide + H2O <=> Galactosylceramide + Sulfate (R04856, EC 3.1.6.8). Catalysed by arylsulfatase A: ARSA (126006131).
N-Acylsphingosine <=> Ceramide 1-phosphate. Ceramide 1-phosphate + H2O <=> N-Acylsphingosine + Orthophosphate (R06522, EC 3.1.3.4). Catalysed by phospholipid phosphatase: PLPP1, PLPP3, PLPP2; sphingosine-1-phosphate phosphotase 2: SGPP2.
N-Acylsphingosine <=> Sphingomyelin. N-Acylsphingosine + Phosphatidylcholine <=> Sphingomyelin + 1,2-Diacyl-sn-glycerol (R08969, EC 2.7.8.27). Catalysed by sphingomyelin synthase / ceramide phosphoethanolamine synthase / phosphatidylethanolamine phospholipase C: SGMS1 (125995120), SGMS2 (126027897).
S-(Hydroxymethyl)glutathione <=> S-Formylglutathione. S-(Hydroxymethyl)glutathione + NAD+ <=> S-Formylglutathione + NADH + H+ (R06983, EC 1.1.1.284). Catalysed by S-(hydroxymethyl)glutathione dehydrogenase / alcohol dehydrogenase: ADH5, 126032540.
S-Formylglutathione <=> Formate. S-Formylglutathione + H2O <=> Formate + Glutathione (R00527, EC 3.1.2.12). Catalysed by S-formylglutathione hydrolase: ESD (126016261).
(GlcNAc)2 (Man)5 (Asn)1 <=> (GlcNAc)3 (Man)5 (Asn)1. UDP-N-acetyl-D-glucosamine + G00012 <=> UDP + G00013 (R05983, EC 2.4.1.101). Catalysed by alpha-1,3-mannosyl-glycoprotein beta-1,2-N-acetylglucosaminyltransferase: MGAT1 (126015499).
(GalNAc)2 (GlcA)1 (S)2 <=> DWA-2. G12336 + H2O <=> DWA-2 + N-Acetylgalactosamine 4-sulfate (R07825, EC 3.2.1.35). Catalysed by hyaluronoglucosaminidase: HYAL2, HYAL3, HYAL1, 126017584, 126017654, 126017754, 126017852, 126017957, 126018041, HYAL4, 126018540.
Molybdoenzyme molybdenum cofactor <=> Thio-molybdenum cofactor. Molybdoenzyme molybdenum cofactor + L-Cysteine + Reduced acceptor + H+ <=> Thio-molybdenum cofactor + L-Alanine + H2O + Acceptor (R11583, EC 2.8.1.9). Catalysed by molybdenum cofactor sulfurtransferase: MOCOS (126003472).
Dopamine <=> 3,4-Dihydroxyphenylacetaldehyde. Dopamine + H2O + Oxygen <=> 3,4-Dihydroxyphenylacetaldehyde + Ammonia + Hydrogen peroxide (R04300, EC 1.4.3.21, 1.4.3.4). Catalysed by monoamine oxidase: MAOA, MAOB; primary-amine oxidase: 126017145.
Dopamine <=> 3-Methoxytyramine. S-Adenosyl-L-methionine + Dopamine <=> S-Adenosyl-L-homocysteine + 3-Methoxytyramine (R04301, EC 2.1.1.6). Catalysed by catechol O-methyltransferase: COMT (125995103), TOMT (126018336).
3-Methoxytyramine <=> 3-Methoxy-4-hydroxyphenylacetaldehyde. 3-Methoxytyramine + H2O + Oxygen <=> 3-Methoxy-4-hydroxyphenylacetaldehyde + Hydrogen peroxide + Ammonia (R04890, EC 1.4.3.4). Catalysed by monoamine oxidase: MAOA, MAOB.
3-Methoxy-4-hydroxyphenylacetaldehyde <=> Homovanillate. 3-Methoxy-4-hydroxyphenylacetaldehyde + NAD+ + H2O <=> Homovanillate + NADH + H+ (R04888, EC 1.2.1.5). Catalysed by aldehyde dehydrogenase (NAD(P)+): ALDH3A1, 126018797, ALDH3B1.
Homovanillate <=> 3,4-Dihydroxyphenylacetate. S-Adenosyl-L-methionine + 3,4-Dihydroxyphenylacetate <=> S-Adenosyl-L-homocysteine + Homovanillate (R03304, EC 2.1.1.6). Catalysed by catechol O-methyltransferase: COMT, TOMT.
3-Methoxy-4-hydroxyphenylacetaldehyde <=> Homovanillate. 3-Methoxy-4-hydroxyphenylacetaldehyde + NADP+ + H2O <=> Homovanillate + NADPH + H+ (R04889, EC 1.2.1.5). Catalysed by aldehyde dehydrogenase (NAD(P)+): ALDH3A1, 126018797, ALDH3B1.
gamma-L-Glutamyl-L-cysteine <=> 5-Oxoproline + L-Cysteine (R02743, EC 4.3.2.9). Catalysed by gamma-glutamylcyclotransferase: GGCT (126025513).
5-Oxoproline <=> L-Glutamate. ATP + 5-Oxoproline + 2 H2O <=> ADP + Orthophosphate + L-Glutamate (R00251, EC 3.5.2.9). Catalysed by 5-oxoprolinase (ATP-hydrolysing): OPLAH (125997103).
Propanoate <=> Propanoyl-CoA. ATP + Propanoate + CoA <=> AMP + Diphosphate + Propanoyl-CoA (R00925, EC 6.2.1.1, 6.2.1.17). Catalysed by acetyl-CoA synthetase: ACSS1, ACSS2; propionyl-CoA synthetase: ACSS3 (126022473).
D-Tagatose 6-phosphate <=> D-Tagatose 1,6-bisphosphate. D-Tagatose 6-phosphate + ATP <=> D-Tagatose 1,6-bisphosphate + ADP (R03236, EC 2.7.1.11). Catalysed by 6-phosphofructokinase 1: PFKP, PFKM, PFKL.
D-Tagatose 6-phosphate <=> D-Tagatose 1,6-bisphosphate. CTP + D-Tagatose 6-phosphate <=> CDP + D-Tagatose 1,6-bisphosphate (R03237, EC 2.7.1.11). Catalysed by 6-phosphofructokinase 1: PFKP, PFKM, PFKL.
D-Tagatose 6-phosphate <=> D-Tagatose 1,6-bisphosphate. UTP + D-Tagatose 6-phosphate <=> UDP + D-Tagatose 1,6-bisphosphate (R03238, EC 2.7.1.11). Catalysed by 6-phosphofructokinase 1: PFKP, PFKM, PFKL.
D-Tagatose 6-phosphate <=> D-Tagatose 1,6-bisphosphate. ITP + D-Tagatose 6-phosphate <=> IDP + D-Tagatose 1,6-bisphosphate (R03239, EC 2.7.1.11). Catalysed by 6-phosphofructokinase 1: PFKP, PFKM, PFKL.
D-myo-Inositol 1,4,5-trisphosphate <=> 1D-myo-Inositol 1,4-bisphosphate. D-myo-Inositol 1,4,5-trisphosphate + H2O <=> 1D-myo-Inositol 1,4-bisphosphate + Orthophosphate (R03394, EC 3.1.3.56). Catalysed by inositol polyphosphate 5-phosphatase INPP5A: INPP5A; inositol polyphosphate 5-phosphatase INPP5J/K: INPP5K, INPP5J.
1D-myo-Inositol 1,4-bisphosphate <=> myo-Inositol 4-phosphate. 1D-myo-Inositol 1,4-bisphosphate + H2O <=> myo-Inositol 4-phosphate + Orthophosphate (R03393, EC 3.1.3.57). Catalysed by inositol polyphosphate 1-phosphatase: INPP1, 126025706.
myo-Inositol 4-phosphate <=> myo-Inositol. myo-Inositol 4-phosphate + H2O <=> myo-Inositol + Orthophosphate (R01186, EC 3.1.3.25). Catalysed by myo-inositol-1(or 4)-monophosphatase: IMPA2, 126005828, IMPA1.
D-myo-Inositol 1,4,5-trisphosphate <=> 1D-myo-Inositol 1,3,4,5-tetrakisphosphate. 1D-myo-Inositol 1,3,4,5-tetrakisphosphate + H2O <=> D-myo-Inositol 1,4,5-trisphosphate + Orthophosphate (R03434, EC 3.1.3.62). Catalysed by multiple inositol-polyphosphate phosphatase / 2,3-bisphosphoglycerate 3-phosphatase: MINPP1.
1D-myo-Inositol 1,3,4,5-tetrakisphosphate <=> 1D-myo-Inositol 1,3,4-trisphosphate. ATP + 1D-myo-Inositol 1,3,4-trisphosphate <=> ADP + 1D-myo-Inositol 1,3,4,5-tetrakisphosphate (R03428, EC 2.7.1.159). Catalysed by inositol-1,3,4-trisphosphate 5/6-kinase / inositol-tetrakisphosphate 1-kinase: ITPK1.
D-myo-Inositol 1,4,5-trisphosphate <=> 1D-myo-Inositol 1,4,5,6-tetrakisphosphate. ATP + D-myo-Inositol 1,4,5-trisphosphate <=> ADP + 1D-myo-Inositol 1,4,5,6-tetrakisphosphate (R05800, EC 2.7.1.151). Catalysed by inositol-polyphosphate multikinase: IPMK.
1D-myo-Inositol 1,4,5,6-tetrakisphosphate <=> 1D-myo-Inositol 1,3,4,5,6-pentakisphosphate. ATP + 1D-myo-Inositol 1,4,5,6-tetrakisphosphate <=> ADP + 1D-myo-Inositol 1,3,4,5,6-pentakisphosphate (R05801, EC 2.7.1.151). Catalysed by inositol-polyphosphate multikinase: IPMK.
Putrescine <=> 4-Aminobutyraldehyde. Putrescine + Oxygen + H2O <=> 4-Aminobutyraldehyde + Ammonia + Hydrogen peroxide (R01151, EC 1.4.3.22). Catalysed by diamine oxidase: AOC1.
4-Aminobutyraldehyde <=> 4-Aminobutanoate. 4-Aminobutyraldehyde + NADP+ + H2O <=> 4-Aminobutanoate + NADPH + H+ (R01986, EC 1.2.1.3). Catalysed by aldehyde dehydrogenase (NAD+): ALDH3A2, ALDH1B1, ALDH16A1, ALDH2; aldehyde dehydrogenase family 9 member A1: ALDH9A1; aldehyde dehydrogenase family 7 member A1: ALDH7A1.
4-Aminobutyraldehyde <=> 4-Aminobutanoate. 4-Aminobutyraldehyde + NAD+ + H2O <=> 4-Aminobutanoate + NADH + H+ (R02549, EC 1.2.1.3). Catalysed by aldehyde dehydrogenase (NAD+): ALDH3A2, ALDH1B1, ALDH16A1, ALDH2; aldehyde dehydrogenase family 9 member A1: ALDH9A1; aldehyde dehydrogenase family 7 member A1: ALDH7A1.
N-Methylputrescine <=> 1-Methylpyrrolinium. N-Methylputrescine + Oxygen + H+ <=> 1-Methylpyrrolinium + Hydrogen peroxide + Ammonia (R04027, EC 1.4.3.21). Catalysed by primary-amine oxidase: 126017145.
Putrescine <=> N-Acetylputrescine. Acetyl-CoA + Putrescine <=> CoA + N-Acetylputrescine (R01154, EC 2.3.1.57). Catalysed by diamine N-acetyltransferase: SAT2 (125998020), SAT1 (125998703).
Spermidine <=> Spermine. S-Adenosylmethioninamine + Spermidine <=> 5'-Methylthioadenosine + Spermine (R02869, EC 2.5.1.22). Catalysed by spermine synthase: SMS (125999387).
5-Hydroxy-L-tryptophan <=> 5-Hydroxy-N-formylkynurenine. 5-Hydroxy-L-tryptophan + Oxygen <=> 5-Hydroxy-N-formylkynurenine (R02702, EC 1.13.11.52). Catalysed by indoleamine 2,3-dioxygenase: IDO2, IDO1, 126022054.
5-Hydroxy-N-formylkynurenine <=> 5-Hydroxykynurenine. 5-Hydroxy-N-formylkynurenine + H2O <=> 5-Hydroxykynurenine + Formate (R04911, EC 3.5.1.9). Catalysed by arylformamidase: AFMID.
L-Noradrenaline <=> 3,4-Dihydroxymandelaldehyde. L-Noradrenaline + H2O + Oxygen <=> 3,4-Dihydroxymandelaldehyde + Ammonia + Hydrogen peroxide (R02532, EC 1.4.3.4). Catalysed by monoamine oxidase: MAOA, MAOB.
3,4-Dihydroxymandelaldehyde <=> L-Adrenaline. L-Adrenaline + H2O + Oxygen <=> 3,4-Dihydroxymandelaldehyde + Methylamine + Hydrogen peroxide (R02919, EC 1.4.3.4). Catalysed by monoamine oxidase: MAOA, MAOB.
L-Adrenaline <=> L-Metanephrine. S-Adenosyl-L-methionine + L-Adrenaline <=> S-Adenosyl-L-homocysteine + L-Metanephrine (R02920, EC 2.1.1.6). Catalysed by catechol O-methyltransferase: COMT, TOMT.
L-Metanephrine <=> 3-Methoxy-4-hydroxyphenylglycolaldehyde. L-Metanephrine + H2O + Oxygen <=> 3-Methoxy-4-hydroxyphenylglycolaldehyde + Hydrogen peroxide + Methylamine (R04894, EC 1.4.3.4). Catalysed by monoamine oxidase: MAOA, MAOB.
3-Methoxy-4-hydroxyphenylglycolaldehyde <=> 3-Methoxy-4-hydroxymandelate. 3-Methoxy-4-hydroxyphenylglycolaldehyde + NAD+ + H2O <=> 3-Methoxy-4-hydroxymandelate + NADH + H+ (R04891, EC 1.2.1.5). Catalysed by aldehyde dehydrogenase (NAD(P)+): ALDH3A1, 126018797, ALDH3B1.
3-Methoxy-4-hydroxyphenylglycolaldehyde <=> 3-Methoxy-4-hydroxymandelate. 3-Methoxy-4-hydroxyphenylglycolaldehyde + NADP+ + H2O <=> 3-Methoxy-4-hydroxymandelate + NADPH + H+ (R04892, EC 1.2.1.5). Catalysed by aldehyde dehydrogenase (NAD(P)+): ALDH3A1, 126018797, ALDH3B1.
3,4-Dihydroxymandelaldehyde <=> 3,4-Dihydroxyphenylethyleneglycol. 3,4-Dihydroxyphenylethyleneglycol + NAD+ <=> 3,4-Dihydroxymandelaldehyde + NADH + H+ (R04880, EC 1.1.1.1). Catalysed by S-(hydroxymethyl)glutathione dehydrogenase / alcohol dehydrogenase: ADH5, 126032540; alcohol dehydrogenase 1/7: ADH1C, 126025491; alcohol dehydrogenase 4: 126025507, 126025979.
3,4-Dihydroxyphenylethyleneglycol <=> 3-Methoxy-4-hydroxyphenylethyleneglycol. S-Adenosyl-L-methionine + 3,4-Dihydroxyphenylethyleneglycol <=> S-Adenosyl-L-homocysteine + 3-Methoxy-4-hydroxyphenylethyleneglycol (R04881, EC 2.1.1.6). Catalysed by catechol O-methyltransferase: COMT, TOMT.
3,4-Dihydroxymandelaldehyde <=> 3,4-Dihydroxymandelate. 3,4-Dihydroxymandelaldehyde + NAD+ + H2O <=> 3,4-Dihydroxymandelate + NADH + H+ (R04882, EC 1.2.1.5). Catalysed by aldehyde dehydrogenase (NAD(P)+): ALDH3A1, 126018797, ALDH3B1.
3,4-Dihydroxymandelate <=> 3-Methoxy-4-hydroxymandelate. S-Adenosyl-L-methionine + 3,4-Dihydroxymandelate <=> S-Adenosyl-L-homocysteine + 3-Methoxy-4-hydroxymandelate (R04887, EC 2.1.1.6). Catalysed by catechol O-methyltransferase: COMT, TOMT.
3,4-Dihydroxymandelaldehyde <=> 3,4-Dihydroxymandelate. 3,4-Dihydroxymandelaldehyde + NADP+ + H2O <=> 3,4-Dihydroxymandelate + NADPH + H+ (R04883, EC 1.2.1.5). Catalysed by aldehyde dehydrogenase (NAD(P)+): ALDH3A1, 126018797, ALDH3B1.
L-Noradrenaline <=> L-Normetanephrine. S-Adenosyl-L-methionine + L-Noradrenaline <=> S-Adenosyl-L-homocysteine + L-Normetanephrine (R02534, EC 2.1.1.6). Catalysed by catechol O-methyltransferase: COMT, TOMT.
L-Normetanephrine <=> 3-Methoxy-4-hydroxyphenylglycolaldehyde. L-Normetanephrine + H2O + Oxygen <=> 3-Methoxy-4-hydroxyphenylglycolaldehyde + Ammonia + Hydrogen peroxide (R04893, EC 1.4.3.4). Catalysed by monoamine oxidase: MAOA, MAOB.
L-Glutamate 5-semialdehyde <=> L-Glutamate. L-Glutamate 5-semialdehyde + NAD+ + H2O <=> L-Glutamate + NADH + H+ (R00245, EC 1.2.1.88). Catalysed by 1-pyrroline-5-carboxylate dehydrogenase: ALDH4A1.
3'-Phosphoadenylyl sulfate <=> Adenylyl sulfate. 3'-Phosphoadenylyl sulfate + H2O <=> Adenylyl sulfate + Orthophosphate (R00508, EC 3.1.3.7). Catalysed by 3'(2'), 5'-bisphosphate nucleotidase: BPNT1 (126003352), 126006119; Golgi-resident PAP phosphatase: BPNT2 (126020449).
D-Galactose <=> Galactitol. D-Galactose + NADH + H+ <=> Galactitol + NAD+ (R01093, EC 1.1.1.21). Catalysed by aldehyde reductase: 126011455, AKR1B10, 126022021.
D-Galactose <=> Galactitol. D-Galactose + NADPH + H+ <=> Galactitol + NADP+ (R01095, EC 1.1.1.21). Catalysed by aldehyde reductase: 126011455, AKR1B10, 126022021.
UDP-alpha-D-galactose <=> Lactose. UDP-alpha-D-galactose + D-Glucose <=> UDP + Lactose (R00503, EC 2.4.1.22). Catalysed by alpha-lactalbumin: LALBA (126022198); beta-1,4-galactosyltransferase 1: B4GALT1; beta-1,4-galactosyltransferase 2: B4GALT2.
Lactose <=> alpha-D-Glucose + D-Galactose. Lactose + H2O <=> alpha-D-Glucose + D-Galactose (R01678, EC 3.2.1.108, 3.2.1.23). Catalysed by lactase-phlorizin hydrolase: LCT (126009216); beta-galactosidase: GLB1.
Raffinose <=> Sucrose. Raffinose + H2O <=> D-Galactose + Sucrose (R01103, EC 3.2.1.22). Catalysed by alpha-galactosidase: GLA (125998896).
Melibiose <=> D-Glucose. Melibiose + H2O <=> D-Galactose + D-Glucose (R01101, EC 3.2.1.22). Catalysed by alpha-galactosidase: GLA.
D-Gal alpha 1->6D-Gal alpha 1->6D-Glucose <=> D-Galactose. D-Gal alpha 1->6D-Gal alpha 1->6D-Glucose + H2O <=> D-Galactose + Melibiose (R05549, EC 3.2.1.22). Catalysed by alpha-galactosidase: GLA.
Raffinose <=> Stachyose. Stachyose + H2O <=> Raffinose + D-Galactose (R03634, EC 3.2.1.22). Catalysed by alpha-galactosidase: GLA.
1-Alkyl-2-acylglycerol <=> 1-Alkyl-2-acylglycerophosphoethanolamine. CDP-ethanolamine + 1-Alkyl-2-acylglycerol <=> CMP + 1-Alkyl-2-acylglycerophosphoethanolamine (R06364, EC 2.7.8.1). Catalysed by ethanolaminephosphotransferase: SELENOI; choline/ethanolamine phosphotransferase: CEPT1.
sn-Glycerol 3-phosphate <=> Glycerone phosphate. sn-Glycerol 3-phosphate + NAD+ <=> Glycerone phosphate + NADH + H+ (R00842, EC 1.1.1.8). Catalysed by glycerol-3-phosphate dehydrogenase (NAD+): GPD1L (125998152), GPD1 (126022558).
sn-Glycerol 3-phosphate <=> Glycerol. ATP + Glycerol <=> ADP + sn-Glycerol 3-phosphate (R00847, EC 2.7.1.30). Catalysed by glycerol kinase: GK (125998686), GK2 (126032601).
sn-Glycerol 3-phosphate <=> Glycerone phosphate. sn-Glycerol 3-phosphate + FAD <=> Glycerone phosphate + FADH2 (R00848, EC 1.1.5.3). Catalysed by glycerol-3-phosphate dehydrogenase: GPD2 (126008839).
Acylglycerone phosphate <=> O-Alkylglycerone phosphate. Acylglycerone phosphate + Long-chain alcohol <=> O-Alkylglycerone phosphate + Long-chain acid anion (R04311, EC 2.5.1.26). Catalysed by alkyldihydroxyacetonephosphate synthase: AGPS (126009055).
1-Alkyl-2-acetyl-sn-glycerol <=> 2-Acetyl-1-alkyl-sn-glycero-3-phosphocholine. CDP-choline + 1-Alkyl-2-acetyl-sn-glycerol <=> CMP + 2-Acetyl-1-alkyl-sn-glycero-3-phosphocholine (R04321, EC 2.7.8.2). Catalysed by diacylglycerol cholinephosphotransferase: CHPT1; choline/ethanolamine phosphotransferase: CEPT1.
2-Acetyl-1-alkyl-sn-glycero-3-phosphocholine <=> 1-Organyl-2-lyso-sn-glycero-3-phosphocholine. Acetyl-CoA + 1-Organyl-2-lyso-sn-glycero-3-phosphocholine <=> CoA + 2-Acetyl-1-alkyl-sn-glycero-3-phosphocholine (R03437, EC 2.3.1.67). Catalysed by lysophosphatidylcholine acyltransferase / lyso-PAF acetyltransferase: LPCAT1 (126000786), 126006784, LPCAT2 (126027096); lysophospholipid acyltransferase: LPCAT4 (126032555).
1-Organyl-2-lyso-sn-glycero-3-phosphocholine <=> 1-Radyl-2-acyl-sn-glycero-3-phosphocholine. Acyl-CoA + 1-Organyl-2-lyso-sn-glycero-3-phosphocholine <=> CoA + 1-Radyl-2-acyl-sn-glycero-3-phosphocholine (R03438, EC 2.3.1.23). Catalysed by lysophosphatidylcholine acyltransferase / lyso-PAF acetyltransferase: LPCAT1, 126006784, LPCAT2.
1-Organyl-2-lyso-sn-glycero-3-phosphocholine <=> 1-Radyl-2-acyl-sn-glycero-3-phosphocholine. 1-Radyl-2-acyl-sn-glycero-3-phosphocholine + H2O <=> 1-Organyl-2-lyso-sn-glycero-3-phosphocholine + Carboxylate (R07387, EC 3.1.1.4). Catalysed by secretory phospholipase A2: PLA2G1B, 126001022, 126001611, 126001612, 126006641, PLA2G5, 126006645, PLA2G2C, PLA2G2F, PLA2G2D, 126006985, 126006987, 126006989, PLA2G2E, PLA2G3, PLA2G12B; phospholipase B1, membrane-associated: PLB1, 126024306, 126024307; cytosolic phospholipase A2: PLA2G4A, PLA2G4B, PLA2G4D, PLA2G4F, PLA2G4E; calcium-independent phospholipase A2: PLA2G6; HRAS-like suppressor 3: 126017864, 126018770.
2-Acetyl-1-alkyl-sn-glycero-3-phosphocholine <=> 1-Organyl-2-lyso-sn-glycero-3-phosphocholine. 2-Acetyl-1-alkyl-sn-glycero-3-phosphocholine + H2O <=> 1-Organyl-2-lyso-sn-glycero-3-phosphocholine + Acetate (R04452, EC 3.1.1.47). Catalysed by platelet-activating factor acetylhydrolase: PLA2G7 (125996566), PAFAH2 (126011166); platelet-activating factor acetylhydrolase IB subunit alpha: PAFAH1B1 (126020919); platelet-activating factor acetylhydrolase IB subunit beta/gamma: PAFAH1B2 (126015605), PAFAH1B3 (126028160).
1,2-Diacyl-sn-glycerol <=> Phosphatidate. ATP + 1,2-Diacyl-sn-glycerol <=> ADP + Phosphatidate (R02240, EC 2.7.1.107). Catalysed by diacylglycerol kinase (ATP): DGKD (126002110), DGKE (126006314), DGKI (126010882), DGKG (126012045), DGKH (126016314), DGKZ (126017592), DGKA (126022967), DGKB (126025982), DGKQ (126032017).
N-Acetyl-D-glucosamine 6-phosphate <=> D-Glucosamine 6-phosphate. N-Acetyl-D-glucosamine 6-phosphate + H2O <=> D-Glucosamine 6-phosphate + Acetate (R02059, EC 3.5.1.25). Catalysed by N-acetylglucosamine-6-phosphate deacetylase: AMDHD2 (126001256).
cis-4-Hydroxy-D-proline <=> 1-Pyrroline-4-hydroxy-2-carboxylate. cis-4-Hydroxy-D-proline + Oxygen <=> 1-Pyrroline-4-hydroxy-2-carboxylate + Hydrogen peroxide (R04221, EC 1.4.3.3). Catalysed by D-amino-acid oxidase: DAO.
3-(Methylthio)propanoate <=> 1,2-Dihydroxy-5-(methylthio)pent-1-en-3-one. 1,2-Dihydroxy-5-(methylthio)pent-1-en-3-one + Oxygen <=> 3-(Methylthio)propanoate + Formate + CO (R07363, EC 1.13.11.53). Catalysed by 1,2-dihydroxy-3-keto-5-methylthiopentene dioxygenase: 126013983, ADI1.
Ethylene oxide <=> Ethylene glycol. Ethylene oxide + H2O <=> Ethylene glycol (R05842, EC 3.3.2.10). Catalysed by soluble epoxide hydrolase / lipid-phosphate phosphatase: EPHX2 (126006093).
Phytic acid <=> 1-Diphosinositol pentakisphosphate. ATP + Phytic acid <=> ADP + 1-Diphosinositol pentakisphosphate (R05799, EC 2.7.4.24). Catalysed by inositol-hexakisphosphate/diphosphoinositol-pentakisphosphate 1-kinase: PPIP5K2 (126001922), PPIP5K1 (126020875).
1-Diphosinositol pentakisphosphate <=> 1D-myo-Inositol 1,5-bis(diphosphate) 2,3,4,6-tetrakisphosphate. ATP + 1-Diphosinositol pentakisphosphate <=> ADP + 1D-myo-Inositol 1,5-bis(diphosphate) 2,3,4,6-tetrakisphosphate (R10548, EC 2.7.4.21). Catalysed by inositol-hexakisphosphate 5-kinase: IP6K3 (125996321), IP6K1 (126014059), IP6K2 (126014060).
Phytic acid <=> 5-PP-InsP5. ATP + Phytic acid <=> ADP + 5-PP-InsP5 (R09087, EC 2.7.4.21). Catalysed by inositol-hexakisphosphate 5-kinase: IP6K3, IP6K1, IP6K2.
5-PP-InsP5 <=> 1D-myo-Inositol 1,5-bis(diphosphate) 2,3,4,6-tetrakisphosphate. ATP + 5-PP-InsP5 <=> ADP + 1D-myo-Inositol 1,5-bis(diphosphate) 2,3,4,6-tetrakisphosphate (R08964, EC 2.7.4.24). Catalysed by inositol-hexakisphosphate/diphosphoinositol-pentakisphosphate 1-kinase: PPIP5K2, PPIP5K1.
Calcidiol <=> Secalciferol. Calcidiol + 2 Reduced adrenal ferredoxin + 2 H+ + Oxygen <=> Secalciferol + 2 Oxidized adrenal ferredoxin + H2O (R09516, EC 1.14.15.16). Catalysed by vitamin D3 24-hydroxylase: 126019143.
Calcitriol <=> Calcitetrol. Calcitriol + 2 Reduced adrenal ferredoxin + 2 H+ + Oxygen <=> Calcitetrol + 2 Oxidized adrenal ferredoxin + H2O (R09515, EC 1.14.15.16). Catalysed by vitamin D3 24-hydroxylase: 126019143.
1-Acylglycerol <=> 1-Acyl-sn-glycerol 3-phosphate. ATP + 1-Acylglycerol <=> ADP + 1-Acyl-sn-glycerol 3-phosphate (R02757, EC 2.7.1.94). Catalysed by acylglycerol kinase: AGK (126011233).
1-Acylglycerol <=> 1,2-Diacyl-sn-glycerol. Acyl-CoA + 1-Acylglycerol <=> CoA + 1,2-Diacyl-sn-glycerol (R03755, EC 2.3.1.22). Catalysed by 2-acylglycerol O-acyltransferase 3: 126029927, 126029929, 126029930, 126029932, 126029937, 126029938, 126029941, 126029944; 2-acylglycerol O-acyltransferase 2: MOGAT2 (126018421); 2-acylglycerol O-acyltransferase 1: MOGAT1 (126000976).
1-Acylglycerol <=> 1,2-Diacyl-sn-glycerol. 2,3-Dehydroacyl-CoA + 1-Acylglycerol <=> CoA + 1,2-Diacyl-sn-glycerol (R03756, EC 2.3.1.22). Catalysed by 2-acylglycerol O-acyltransferase 3: 126029927, 126029929, 126029930, 126029932, 126029937, 126029938, 126029941, 126029944; 2-acylglycerol O-acyltransferase 2: MOGAT2; 2-acylglycerol O-acyltransferase 1: MOGAT1.
Lactosylceramide <=> Globotriaosylceramide. H2O + Globotriaosylceramide <=> D-Galactose + Lactosylceramide (R05961, EC 3.2.1.22). Catalysed by alpha-galactosidase: GLA.
Globotriaosylceramide <=> Globoside. H2O + Globoside <=> N-Acetyl-D-galactosamine + Globotriaosylceramide (R05963, EC 3.2.1.52). Catalysed by hexosaminidase: 126001500, 126001554, 126001870, 126013763, HEXA.
Globoside <=> Galactosylgloboside. UDP-D-galactose + Globoside <=> UDP + Galactosylgloboside (R05964, EC 2.4.1.-). Catalysed by beta-1,3-galactosyltransferase 5: B3GALT5.
Galactosylgloboside <=> Monosialylgalactosylgloboside. CMP-N-acetylneuraminate + Galactosylgloboside <=> CMP + Monosialylgalactosylgloboside (R05967, EC 2.4.3.2). Catalysed by beta-galactoside alpha-2,3-sialyltransferase (sialyltransferase 4A): ST3GAL1; beta-galactoside alpha-2,3-sialyltransferase (sialyltransferase 4B): ST3GAL2.
Monosialylgalactosylgloboside <=> V3(NeuAc)2-Gb5Cer. Monosialylgalactosylgloboside + CMP-N-acetylneuraminate <=> V3(NeuAc)2-Gb5Cer + CMP (R13175, EC 2.4.3.8). Catalysed by alpha-N-acetylneuraminate alpha-2,8-sialyltransferase (sialyltransferase 8A): ST8SIA1.
Globoside <=> IV4-alpha-Gal-Gb4Cer. UDP-D-galactose + Globoside <=> UDP + IV4-alpha-Gal-Gb4Cer (R11376, EC 2.4.1.228). Catalysed by lactosylceramide 4-alpha-galactosyltransferase: A4GALT.
IV4-alpha-Gal-Gb4Cer <=> NORint. UDP-N-acetyl-D-galactosamine + IV4-alpha-Gal-Gb4Cer <=> UDP + NORint (R11379, EC 2.4.1.79). Catalysed by galactosylgalactosylglucosylceramide beta-D-acetylgalactosaminyltransferase: B3GALNT1.
NORint <=> NOR2 antigen. UDP-D-galactose + NORint <=> UDP + NOR2 antigen (R11377, EC 2.4.1.228). Catalysed by lactosylceramide 4-alpha-galactosyltransferase: A4GALT.
Lactosylceramide <=> iGb3-Cer. UDP-D-galactose + Lactosylceramide <=> UDP + iGb3-Cer (R11320, EC 2.4.1.87). Catalysed by alpha-1,3-galactosyltransferase 2: A3GALT2 (126011728).
GM3 <=> GM2. UDP-N-acetyl-D-galactosamine + GM3 <=> UDP + GM2 (R05939, EC 2.4.1.92). Catalysed by (N-Acetylneuraminyl)-galactosylglucosylceramide N-acetylgalactosaminyltransferase: B4GALNT1 (126022225).
GM2 <=> GM1. UDP-D-galactose + GM2 <=> UDP + GM1 (R05941, EC 2.4.1.62). Catalysed by ganglioside galactosyltransferase: B3GALT4 (125995689).
GM1 <=> GD1a. CMP-N-acetylneuraminate + GM1 <=> CMP + GD1a (R05942, EC 2.4.3.2). Catalysed by beta-galactoside alpha-2,3-sialyltransferase (sialyltransferase 4A): ST3GAL1; beta-galactoside alpha-2,3-sialyltransferase (sialyltransferase 4B): ST3GAL2.
GD1a <=> GT1a. CMP-N-acetylneuraminate + GD1a <=> CMP + GT1a (R05943, EC 2.4.3.-). Catalysed by alpha-N-acetyl-neuraminate alpha-2,8-sialyltransferase (sialyltransferase 8E): ST8SIA5.
GM2 <=> GM1. GM1 + H2O <=> GM2 + D-Galactose (R06010, EC 3.2.1.23). Catalysed by beta-galactosidase: GLB1.
GM3 <=> GM2. GM2 + H2O <=> GM3 + N-Acetyl-D-galactosamine (R06004, EC 3.2.1.52). Catalysed by hexosaminidase: 126001500, 126001554, 126001870, 126013763, HEXA.
GD3 <=> GD2. UDP-N-acetyl-D-galactosamine + GD3 <=> UDP + GD2 (R05946, EC 2.4.1.92). Catalysed by (N-Acetylneuraminyl)-galactosylglucosylceramide N-acetylgalactosaminyltransferase: B4GALNT1.
GD2 <=> GD1b. UDP-D-galactose + GD2 <=> UDP + GD1b (R05948, EC 2.4.1.62). Catalysed by ganglioside galactosyltransferase: B3GALT4.
GD1b <=> GT1b. CMP-N-acetylneuraminate + GD1b <=> CMP + GT1b (R05949, EC 2.4.3.2). Catalysed by beta-galactoside alpha-2,3-sialyltransferase (sialyltransferase 4A): ST3GAL1; beta-galactoside alpha-2,3-sialyltransferase (sialyltransferase 4B): ST3GAL2.
GT1b <=> GQ1b. CMP-N-acetylneuraminate + GT1b <=> CMP + GQ1b (R05950, EC 2.4.99.-). Catalysed by alpha-N-acetyl-neuraminate alpha-2,8-sialyltransferase (sialyltransferase 8E): ST8SIA5.
GT3 <=> GT2. UDP-N-acetyl-D-galactosamine + GT3 <=> UDP + GT2 (R05952, EC 2.4.1.92). Catalysed by (N-Acetylneuraminyl)-galactosylglucosylceramide N-acetylgalactosaminyltransferase: B4GALNT1.
GT2 <=> GT1c. UDP-D-galactose + GT2 <=> UDP + GT1c (R05953, EC 2.4.1.62). Catalysed by ganglioside galactosyltransferase: B3GALT4.
Choline phosphate <=> Choline. Choline phosphate + H2O <=> Choline + Orthophosphate (R06871, EC 3.1.3.75). Catalysed by phosphoethanolamine/phosphocholine phosphatase: PHOSPHO1 (126019011).
Phosphatidylethanolamine <=> Phosphatidate. Phosphatidylethanolamine + H2O <=> Ethanolamine + Phosphatidate (R02051, EC 3.1.4.4). Catalysed by phospholipase D1/2: PLD1, PLD2; phospholipase D3/4: PLD3, PLD4.
Phosphatidylethanolamine <=> Phosphatidylserine. Phosphatidylethanolamine + L-Serine <=> Phosphatidylserine + Ethanolamine (R07376, EC 2.7.8.29). Catalysed by phosphatidylserine synthase 2: PTDSS2 (126018852).
CDP-diacylglycerol <=> Phosphatidylglycerophosphate. CDP-diacylglycerol + sn-Glycerol 3-phosphate <=> CMP + Phosphatidylglycerophosphate (R01801, EC 2.7.8.5). Catalysed by CDP-diacylglycerol---glycerol-3-phosphate 3-phosphatidyltransferase: PGS1 (126013963).
CDP-diacylglycerol + Phosphatidylglycerol <=> Cardiolipin. Phosphatidylglycerol + CDP-diacylglycerol <=> Cardiolipin + CMP (R02030, EC 2.7.8.41). Catalysed by cardiolipin synthase (CMP-forming): CRLS1 (126017416).
D-Glucose 6-phosphate <=> D-Glucose. ATP + D-Glucose <=> ADP + D-Glucose 6-phosphate (R00299, EC 2.7.1.1, 2.7.1.2). Catalysed by hexokinase: HKDC1, HK3, HK2, HK1; glucokinase: GCK.
D-Glucose 6-phosphate <=> D-Glucose. D-Glucose 6-phosphate + H2O <=> D-Glucose + Orthophosphate (R00303, EC 3.1.3.9). Catalysed by glucose-6-phosphatase: G6PC1, G6PC2, G6PC3.
D-Glucose 6-phosphate <=> D-Fructose 6-phosphate (R00771, EC 5.3.1.9). Catalysed by glucose-6-phosphate isomerase: GPI.
D-Glucose 6-phosphate <=> 1D-myo-Inositol 3-phosphate (R07324, EC 5.5.1.4). Catalysed by myo-inositol-1-phosphate synthase: ISYNA1 (126030198).
D-Ornithine <=> 5-Amino-2-oxopentanoic acid. D-Ornithine + H2O + Oxygen <=> 5-Amino-2-oxopentanoic acid + Ammonia + Hydrogen peroxide (R02457, EC 1.4.3.3). Catalysed by D-amino-acid oxidase: DAO.
Lactosylceramide <=> Glucosylceramide. Lactosylceramide + H2O <=> Glucosylceramide + D-Galactose (R03355, EC 3.2.1.23). Catalysed by beta-galactosidase: GLB1.
Lactosylceramide <=> GA2. UDP-N-acetyl-D-galactosamine + Lactosylceramide <=> UDP + GA2 (R05938, EC 2.4.1.92). Catalysed by (N-Acetylneuraminyl)-galactosylglucosylceramide N-acetylgalactosaminyltransferase: B4GALNT1.
GA2 <=> Asialo-GM1. UDP-D-galactose + GA2 <=> UDP + Asialo-GM1 (R05956, EC 2.4.1.62). Catalysed by ganglioside galactosyltransferase: B3GALT4.
Asialo-GM1 <=> GM1b. CMP-N-acetylneuraminate + Asialo-GM1 <=> CMP + GM1b (R05957, EC 2.4.3.2). Catalysed by beta-galactoside alpha-2,3-sialyltransferase (sialyltransferase 4A): ST3GAL1; beta-galactoside alpha-2,3-sialyltransferase (sialyltransferase 4B): ST3GAL2.
GM1b <=> GD1c. CMP-N-acetylneuraminate + GM1b <=> CMP + GD1c (R05958). Catalysed by alpha-N-acetyl-neuraminate alpha-2,8-sialyltransferase (sialyltransferase 8E): ST8SIA5.
Lactosylceramide <=> Lactosylceramide sulfate. 3'-Phosphoadenylyl sulfate + Lactosylceramide <=> Adenosine 3',5'-bisphosphate + Lactosylceramide sulfate (R12960, EC 2.8.2.11). Catalysed by galactosylceramide sulfotransferase: GAL3ST1.
Lactosylceramide sulfate <=> Gangliotriaosylceramide-II3 sulfate. UDP-N-acetyl-D-galactosamine + Lactosylceramide sulfate <=> UDP + Gangliotriaosylceramide-II3 sulfate (R12962, EC 2.4.1.92). Catalysed by (N-Acetylneuraminyl)-galactosylglucosylceramide N-acetylgalactosaminyltransferase: B4GALNT1.
Lactosylceramide sulfate <=> Gangliotriaosylceramide-II3 sulfate. Gangliotriaosylceramide-II3 sulfate + H2O <=> Lactosylceramide sulfate + N-Acetyl-D-galactosamine (R12963, EC 3.2.1.52). Catalysed by hexosaminidase: 126001500, 126001554, 126001870, 126013763, HEXA.
Lactosylceramide <=> Lactosylceramide sulfate. Lactosylceramide sulfate + H2O <=> Lactosylceramide + Sulfate (R12961, EC 3.1.6.8). Catalysed by arylsulfatase A: ARSA.
